One subsystem of BiGGr 562_54032, a genome-scale metabolic model of Escherichia coli (genome 562.54032): 10 reactions and 36 genes.

- acetate + ATP(4-) ⇌ acetyl phosphate(2-) + ADP(3-) in the cytosol. acetate kinase (EC 2.7.2.1, 2.7.2.15), encoded by HKJMPFOO_02205 or HKJMPFOO_01737. Rhea 11352.
- acetyl-CoA(4-) + hydrogenphosphate ⇌ acetyl phosphate(2-) + coenzyme A(4-) in the cytosol. phosphotransacetylase (EC 2.3.1.8), encoded by HKJMPFOO_02206 or HKJMPFOO_02348. Rhea 19521.
- acetaldehyde + coenzyme A(4-) + NAD(1-) ⇌ acetyl-CoA(4-) + hydron + NADH(2-) in the cytosol. acetaldehyde dehydrogenase (acetylating) (EC 1.2.1.10), encoded by HKJMPFOO_00241 or HKJMPFOO_01151. Rhea 23288.
- 2 Flavodoxin semi oxidized + coenzyme A(4-) + pyruvate ⇌ 2 Flavodoxin reduced + acetyl-CoA(4-) + carbon dioxide + hydron in the cytosol. Pyruvate synthase, encoded by (HKJMPFOO_01279 and HKJMPFOO_00561) or (HKJMPFOO_01279 and HKJMPFOO_02756).
- ethanol + NAD(1-) ⇌ acetaldehyde + hydron + NADH(2-) in the cytosol. alcohol dehydrogenase (ethanol) (EC 1.1.1.1, 1.1.1.71), encoded by HKJMPFOO_01151 or HKJMPFOO_01381. Rhea 25290.
- hydron + oxaloacetate(2-) → carbon dioxide + pyruvate in the cytosol. oxaloacetate decarboxylase (EC 1.1.1.38, 1.1.1.40, 4.1.1.3), encoded by HKJMPFOO_01738. Rhea 15641.
- coenzyme A(4-) + pyruvate → acetyl-CoA(4-) + formate in the cytosol. pyruvate formate lyase (EC 2.3.1.54), encoded by (HKJMPFOO_00788 and HKJMPFOO_00829) or (HKJMPFOO_00788 and HKJMPFOO_03025) or (HKJMPFOO_03885 and HKJMPFOO_03886) or ((HKJMPFOO_00788 and HKJMPFOO_00829) and HKJMPFOO_02472). Rhea 11844.
- formate + hydron → carbon dioxide + dihydrogen in the cytosol. Formate-hydrogen lyase, encoded by (HKJMPFOO_04031 and (HKJMPFOO_02381 and HKJMPFOO_02379 and HKJMPFOO_02377 and HKJMPFOO_02374 and HKJMPFOO_02375 and HKJMPFOO_02378 and HKJMPFOO_02382 and HKJMPFOO_02380 and HKJMPFOO_02376 and HKJMPFOO_02373)) or (HKJMPFOO_04031 and (HKJMPFOO_02581 and HKJMPFOO_02582 and HKJMPFOO_02583 and HKJMPFOO_02579 and HKJMPFOO_02580 and HKJMPFOO_02578)). Rhea 27610. Closed in the default model.
- (R)-lactate + NAD(1-) ⇌ hydron + NADH(2-) + pyruvate in the cytosol. D-lactate dehydrogenase (EC 1.1.1.28), encoded by HKJMPFOO_01282. Rhea 16369.
- acetate + ATP(4-) + coenzyme A(4-) → acetyl-CoA(4-) + adenosine 5'-monophosphate(2-) + diphosphate(3-) in the cytosol. acetyl-CoA synthetase (EC 6.2.1.1), encoded by HKJMPFOO_04020. Rhea 23176.

Subsystem: Pyruvate Metabolism